Organism: Bos taurus
Category: Metabolic
Propagated by homology from PW020535

Summary:
A triglyceride (TG, triacylglycerol, TAG, or triacylglyceride) is an ester derived from glycerol and three fatty acids. Triglycerides are the main constituents of body fat in humans and other animals, as well as vegetable fat. They are also present in the blood to enable the bidirectional transference of adipose fat and blood glucose from the liver, and are a major component of human skin oils. (Wikipedia) De novo biosynthesis of triglycerides is also known as the phosphatidic acid pathway, and it is mainly associated with the liver and adipose tissue. All membrane-localized enzymes are coloured dark green in the image. First, dihydroxyacetone phosphate (or glycerone phosphate) from glycolysis is used by the cytosolic enzyme glycerol-3-phosphate dehydrogenase [NAD(+)] to synthesize sn-glycerol 3-phosphate. Second, the mitochondrial outer membrane enzyme glycerol-3-phosphate acyltransferase esterifies an acyl-group to the sn-1 position of sn-glycerol 3-phosphate to form 1-acyl-sn-glycerol 3-phosphate (lysophosphatidic acid or LPA). The next three steps are localized to the endoplasmic reticulum membrane. The enzyme 1-acyl-sn-glycerol-3-phosphate acyltransferase converts LPA into phosphatidic acid (1,2-diacyl-sn-glycerol 3-phosphate) by esterifying an acyl-group to the sn-2 position of the glycerol backbone. Next, magnesium-dependent phosphatidate phosphatase catalyzes the conversion of phosphatidic acid into diacylglycerol. Last, the enzyme diacylglycerol O-acyltransferase synthesizes triacylglycerol from diacylglycerol and a fatty acyl-CoA.

Reactions among these elements:
1. Dihydroxyacetone phosphate + NADH => Glycerol 3-phosphate + NAD; enzyme: Glycerol-3-phosphate dehydrogenase [NAD(+)], cytoplasmic (GPD1)
2. Docosanoyl-CoA + Glycerol 3-phosphate => Coenzyme A + LysoPA(22:0/0:0); enzyme: Glycerol-3-phosphate acyltransferase (GNPAT)
3. LysoPA(22:0/0:0) + Palmitoleyl-CoA => Coenzyme A + PA(22:0/16:1(9Z)); enzyme: 1-Acyl-sn-glycerol-3-phosphate acyltransferase
4. PA(22:0/16:1(9Z)) + Water => DG(22:0/16:1(9Z)/0:0) + Phosphate; enzyme: Phosphatidate phosphatase
5. DG(22:0/16:1(9Z)/0:0) + Gondoyl-CoA => TG(22:0/16:1(9Z)/20:1(11Z)) + Coenzyme A; enzyme: Diacylglycerol O-acyltransferase

Proteins:
Glycerol-3-phosphate dehydrogenase [NAD(+)], cytoplasmic (GPD1, Q5EA88)

Metabolites:
Coenzyme A; DG(22:0/16:1(9Z)/0:0); Dihydroxyacetone phosphate; Docosanoyl-CoA; Glycerol 3-phosphate; Gondoyl-CoA; Hydrogen Ion; LysoPA(22:0/0:0); NAD; NADH; PA(22:0/16:1(9Z)); Palmitoleyl-CoA; Phosphate; TG(22:0/16:1(9Z)/20:1(11Z)); Water

Pathway: De Novo Triacylglycerol Biosynthesis TG(22:0/16:1(9Z)/20:1(11Z)) (PW154891)